One subsystem of KBase model GCF_000008865.1, a genome-scale metabolic model of Escherichia coli O157:H7 str. Sakai: 22 reactions and 66 genes.
The model file names no subsystems; reactions are grouped by the subsystem or pathway that their identifiers have in BiGG, VMH, KEGG or MetaCyc, so a group may be only a fragment of its pathway.

reaction | equation | compartment | EC | gene rule | PMID
hydrogenase (ubiquinone-8: 2 protons) | 2 H+ [cytosol] + H2 [cytosol] + Ubiquinone-8 [cytosol] => 2 H+ [extracellular space] + Ubiquinol-8 [cytosol] | several | 1.18.99.1 | (hyaA and hybO and hyaB and hybC) or (hycB and hycC and hycF and hyaC and hycE and hyfB and appC and hycD and cydA_1 and hycG) | -
succinate dehyrdogenase | FADH2 + Ubiquinone-8 => FAD + H+ + Ubiquinol-8 | cytosol | - | (sdhB and frdB and frdA and sdhA) or sdhC or sdhD | -
Glucose dehydrogenase (ubiquinone-8 as acceptor) | H2O [cytosol] + D-Glucose [cytosol] + Ubiquinone-8 [extracellular space] => H+ [cytosol] + GLCN [cytosol] + Ubiquinol-8 [extracellular space] | several | - | yliI or gcd | -
NAD(P) transhydrogenase | NADH [cytosol] + NADP [cytosol] + 2 H+ [extracellular space] <=> NAD [cytosol] + NADPH [cytosol] + 2 H+ [cytosol] | several | 1.6.1.1 | (pntB and pntA) or sthA | -
lactate oxidation | L-Lactate + Ubiquinone-8 => Pyruvate + Ubiquinol-8 | cytosol | 1.1.2.3 | lldD | -
formate dehydrogenase (quinone-8: 2 protons) | Formate [cytosol] + 3 H+ [cytosol] + Ubiquinone-8 [cytosol] => CO2 [cytosol] + 2 H+ [extracellular space] + Ubiquinol-8 [cytosol] | several | 1.2.2.1 | fdnI and fdoI and fdnH and fdhF and fdoH and fdoG and fdnG | -
Trimethylamine N-oxide reductase (demethylmenaquinol 8) | H+ [cytosol] + (CH3)3NO [cytosol] + 2-Demethylmenaquinol 8 [extracellular space] <=> H2O [cytosol] + (CH3)3N [cytosol] + 2-Demethylmenaquinone 8 [extracellular space] | several | - | torC or (torA_2 and torA_1) or torY | -
Trimethylamine N-oxide reductase (menaquinol 8) | H+ + (CH3)3NO + Menaquinol 8 <=> H2O + (CH3)3N + Menaquinone 8 | cytosol | - | dmsA and ynfH_2 and ynfF_4 and dmsB and ECs_3383 and dmsC | -
Trimethylamine N-oxide reductase (demethylmenaquinol 8) | H+ + (CH3)3NO + 2-Demethylmenaquinol 8 <=> H2O + (CH3)3N + 2-Demethylmenaquinone 8 | cytosol | - | dmsA and ynfH_2 and ynfF_4 and dmsB and ECs_3383 and dmsC | -
Trimethylamine N-oxide reductase (menaquinol 8) | H+ [cytosol] + (CH3)3NO [cytosol] + Menaquinol 8 [extracellular space] <=> H2O [cytosol] + (CH3)3N [cytosol] + Menaquinone 8 [extracellular space] | several | - | torC or (torA_2 and torA_1) or torY | -
quinone reductase | NADH + H+ + 2-Demethylmenaquinone 8 => NAD + 2-Demethylmenaquinol 8 | cytosol | 1.6.5.2, 1.6.5.3 | ndh | -
Dimethyl sulfoxide reductase (Demethylmenaquinol 8) | DMSO + 2-Demethylmenaquinol 8 <=> H2O + Methyl sulfide + 2-Demethylmenaquinone 8 | cytosol | - | dmsA and ynfH_2 and ynfF_4 and dmsB and ECs_3383 and dmsC | -
Dimethyl sulfoxide reductase (Menaquinol 8) | DMSO + Menaquinol 8 <=> H2O + Methyl sulfide + Menaquinone 8 | cytosol | - | dmsA and ynfH_2 and ynfF_4 and dmsB and ECs_3383 and dmsC | -
NADH dehydrogenase (menaquinone-8 & 0 protons) | NADH + H+ + Menaquinone 8 => NAD + Menaquinol 8 | cytosol | 1.6.5.3 | ndh | -
Nitrate reductase (Menaquinol-8) | 2 H+ [cytosol] + Nitrate [cytosol] + Menaquinol 8 [cytosol] <=> H2O [cytosol] + 2 H+ [extracellular space] + Nitrite [cytosol] + Menaquinone 8 [cytosol] | several | - | nirB or (narI and narW and narV and narG and narY and narY and narG and narJ) or napA | -
glycerol-3-phosphate dehydrogenase (menaquinone-8) | Glycerol-3-phosphate + Menaquinone 8 => Glycerone-phosphate + Menaquinol 8 | cytosol | 1.1.99.5 | glpD or (glpB and glpA) | -
cytochrome oxidase bd (menaquinol-8: 2 protons) | 0.5 O2 [cytosol] + 2 H+ [cytosol] + Menaquinol 8 [cytosol] => H2O [cytosol] + 2 H+ [extracellular space] + Menaquinone 8 [cytosol] | several | - | cyoA or (cydA_1 and appC) or cyoC or (cydB and appB) or sdhC or cyoD or cyoB | -
L-Lactate dehydrogenase (menaquinone) | L-Lactate + Menaquinone 8 => Pyruvate + Menaquinol 8 | cytosol | 1.1.2.3 | lldD | -
Hydrogenase (menaquinone8: 2 protons) | 2 H+ [cytosol] + H2 [cytosol] + Menaquinone 8 [cytosol] => 2 H+ [extracellular space] + Menaquinol 8 [cytosol] | several | 1.18.99.1 | hyaB and hybO and hyaA and hybC | -
Hydrogenase (Demethylmenaquinone-8: 2 protons) | 2 H+ [cytosol] + H2 [cytosol] + 2-Demethylmenaquinone 8 [cytosol] => 2 H+ [extracellular space] + 2-Demethylmenaquinol 8 [cytosol] | several | 1.18.99.1 | hyaB and hybO and hyaA and hybC | -
Nitrate reductase (Ubiquinol-8) | 2 H+ [cytosol] + Nitrate [cytosol] + Ubiquinol-8 [cytosol] => H2O [cytosol] + 2 H+ [extracellular space] + Nitrite [cytosol] + Ubiquinone-8 [cytosol] | several | 1.7.99.4 | (narI and narW and narG and narV and narY and narY and narG and narJ) or napA or (napH and napB and napG and napC) | -
crotonobetainyl-CoA: carnitine CoA transferase | crotonobetaine + Carnitinyl-CoA => Carnitine + crotonobetainyl-CoA | cytosol | - | caiB | -

Subsystem: Oxidative Phosphorylation